AGORA2 Streptococcus agalactiae GB00965: Tyrosine metabolism
Organism: Streptococcus agalactiae GB00965
4 reactions and 9 genes.

1. 3, 4-Dihydroxyphenylethyleneglycol:NAD+ Oxidoreductase, EC 1.1.1.1
   3,4-Dihydroxymandelaldehyde + H+ + NADH <-> 3,4-Dihydroxyphenylethyleneglycol + NAD+  (cytosol)
   Genes: SAG0373_RS0106560 or QOR44_RS07990 or SAG0373_RS0106565
   Rhea 31150; KEGG R04880; MetaNetX MNXR94833

2. PrephenateNADP+ oxidoreductase(decarboxylating), EC 1.3.1.13
   NADP+ + Prephenate -> 3-(4-hydroxyphenyl)pyruvate + CO2 + NADPH  (cytosol)
   Genes: WP_000774716.1
   MetaNetX MNXR4403

3. Tyrosine Transaminase, EC 2.6.1.1, 2.6.1.5, 2.6.1.57, 2.6.1.9
   2-Oxoglutarate + L-tyrosine <-> 3-(4-hydroxyphenyl)pyruvate + L-glutamate  (cytosol)
   Genes: 1154964.3.1253_18.peg or 1154964.3.1941_21.peg
   KEGG R00734; MetaNetX MNXR105000

4. ATP:[protein]-L-tyrosine O-phosphotransferase (receptor-type)
   ATP + H+ + Protein tyrosine <-> Protein Tyrosine Phosphate + ADP  (cytosol)
   Genes: WP_000728118.1 or WP_000002567.1 or WP_001215128.1

Genes: SAG0373_RS0106560, QOR44_RS07990, SAG0373_RS0106565, WP_000774716.1, WP_000728118.1, WP_000002567.1, WP_001215128.1, 1154964.3.1253_18.peg, 1154964.3.1941_21.peg